Path2Models BMID000000140809: Polyketide sugar unit biosynthesis
Organism: Rickettsia prowazekii str. RpGvF24
1 reaction and 1 gene.
The model assigns no subsystems; reactions are grouped by the KEGG pathway of their KEGG reaction, so a group may be only a fragment of its pathway. Arrows are two-way because the pipeline did not curate directions.

reaction | equation | compartment | EC | gene rule | PMID
dTDP-6-deoxy-L-talose:NADP+ 4-oxidoreductase | H(+) + dTDP-4-dehydro-6-deoxy-L-mannose(2-) + NADPH ⇌ NADP(+) + dTDP-6-deoxy-beta-L-mannose | intracellular | 1.1.1.133, 1.1.1.134 | MA7_01610 | -